# Metabolic pathways - Bisgaardia hudsonensis (part 2 of 6)
KEGG pathway bhud01100
Organism: Bisgaardia hudsonensis (Prokaryotes > Bacteria > other Gammaproteobacteria > Bisgaardia)
The steps and any description are KEGG's general ones. This genome's genes are matched to them by orthology.

KDO2-lipid A biosynthesis, Raetz pathway, LpxL-LpxM type (module M00060, complete in this genome)
Step 3: UDP-3-O-(3-hydroxytetradecanoyl)-D-glucosamine <=> UDP-2,3-bis(3-hydroxytetradecanoyl)glucosamine. UDP-3-O-(3-hydroxytetradecanoyl)-D-glucosamine + (3R)-3-Hydroxytetradecanoyl-[acyl-carrier protein] <=> UDP-2,3-bis(3-hydroxytetradecanoyl)glucosamine + Acyl-carrier protein (R04550, EC 2.3.1.191). Catalysed by UDP-3-O-[3-hydroxymyristoyl] glucosamine N-acyltransferase: A6A11_02945.
Step 4: UDP-2,3-bis(3-hydroxytetradecanoyl)glucosamine <=> Lipid X. UDP-2,3-bis(3-hydroxytetradecanoyl)glucosamine + H2O <=> UMP + Lipid X (R04549, EC 3.6.1.54). Catalysed by UDP-2,3-diacylglucosamine hydrolase: A6A11_07485.
Step 5: UDP-2,3-bis(3-hydroxytetradecanoyl)glucosamine + Lipid X <=> Lipid A disaccharide. UDP-2,3-bis(3-hydroxytetradecanoyl)glucosamine + Lipid X <=> UDP + Lipid A disaccharide (R04606, EC 2.4.1.182). Catalysed by lipid-A-disaccharide synthase: A6A11_02960.
Step 6: Lipid A disaccharide <=> 2,3,2'3'-Tetrakis(3-hydroxytetradecanoyl)-D-glucosaminyl-1,6-beta-D-glucosamine 1,4'-bisphosphate. ATP + Lipid A disaccharide <=> ADP + 2,3,2'3'-Tetrakis(3-hydroxytetradecanoyl)-D-glucosaminyl-1,6-beta-D-glucosamine 1,4'-bisphosphate (R04657, EC 2.7.1.130). Catalysed by tetraacyldisaccharide 4'-kinase: A6A11_06740.
Step 7: 2,3,2'3'-Tetrakis(3-hydroxytetradecanoyl)-D-glucosaminyl-1,6-beta-D-glucosamine 1,4'-bisphosphate <=> 3-Deoxy-D-manno-octulosonyl-lipid IV(A). 2,3,2'3'-Tetrakis(3-hydroxytetradecanoyl)-D-glucosaminyl-1,6-beta-D-glucosamine 1,4'-bisphosphate + CMP-3-deoxy-D-manno-octulosonate <=> 3-Deoxy-D-manno-octulosonyl-lipid IV(A) + CMP (R04658, EC 2.4.99.12). Catalysed by 3-deoxy-D-manno-octulosonic-acid transferase: A6A11_08595.
Step 8: 3-Deoxy-D-manno-octulosonyl-lipid IV(A) <=> KDO2-lipid IVA. 3-Deoxy-D-manno-octulosonyl-lipid IV(A) + CMP-3-deoxy-D-manno-octulosonate <=> KDO2-lipid IVA + CMP (R05074, EC 2.4.99.13). Catalysed by 3-deoxy-D-manno-octulosonic-acid transferase: A6A11_08595.
Step 9: KDO2-lipid IVA <=> Lauroyl-KDO2-lipid IV(A). Dodecanoyl-[acyl-carrier protein] + KDO2-lipid IVA <=> Lauroyl-KDO2-lipid IV(A) + Acyl-carrier protein (R05146, EC 2.3.1.241). Catalysed by Kdo2-lipid IVA lauroyltransferase/acyltransferase: A6A11_04970.
Step 10: Lauroyl-KDO2-lipid IV(A) <=> KDO2-lipid A. Tetradecanoyl-[acp] + Lauroyl-KDO2-lipid IV(A) <=> KDO2-lipid A + Acyl-carrier protein (R05075, EC 2.3.1.243). Catalysed by lauroyl-Kdo2-lipid IVA myristoyltransferase: A6A11_07445.

Heme biosynthesis, plants and bacteria, glutamate => heme (module M00121, complete in this genome)
Step 1: L-Glutamate <=> L-Glutamyl-tRNA(Glu). tRNA(Glu) + L-Glutamate + ATP <=> L-Glutamyl-tRNA(Glu) + Diphosphate + AMP (R05578, EC 6.1.1.17). Catalysed by glutamyl-tRNA synthetase: A6A11_02095.
Step 2: L-Glutamyl-tRNA(Glu) <=> (S)-4-Amino-5-oxopentanoate. L-Glutamyl-tRNA(Glu) + NADPH + H+ <=> (S)-4-Amino-5-oxopentanoate + tRNA(Glu) + NADP+ (R04109, EC 1.2.1.70). Catalysed by glutamyl-tRNA reductase: A6A11_02705.
Step 3: (S)-4-Amino-5-oxopentanoate <=> 5-Aminolevulinate. 5-Aminolevulinate <=> (S)-4-Amino-5-oxopentanoate (R02272, EC 5.4.3.8). Catalysed by glutamate-1-semialdehyde 2,1-aminomutase: A6A11_06530.
Step 4: 5-Aminolevulinate <=> Porphobilinogen. 2 5-Aminolevulinate <=> Porphobilinogen + 2 H2O (R00036, EC 4.2.1.24). Catalysed by porphobilinogen synthase: A6A11_01765.
Step 5: Porphobilinogen <=> Hydroxymethylbilane. 4 Porphobilinogen + H2O <=> Hydroxymethylbilane + 4 Ammonia (R00084, EC 2.5.1.61). Catalysed by hydroxymethylbilane synthase: A6A11_00460.
Step 6: Hydroxymethylbilane <=> Uroporphyrinogen III. Hydroxymethylbilane <=> Uroporphyrinogen III + H2O (R03165, EC 4.2.1.75). Catalysed by uroporphyrinogen-III synthase: A6A11_00465.
Step 7: Uroporphyrinogen III <=> Coproporphyrinogen III. Uroporphyrinogen III <=> Coproporphyrinogen III + 4 CO2 (R03197, EC 4.1.1.37). Catalysed by uroporphyrinogen decarboxylase: A6A11_09445.
Step 8: Coproporphyrinogen III <=> Protoporphyrinogen IX. Coproporphyrinogen III + 2 S-Adenosyl-L-methionine <=> Protoporphyrinogen IX + 2 CO2 + 2 L-Methionine + 2 5'-Deoxyadenosine (R06895, EC 1.3.98.3). Catalysed by oxygen-independent coproporphyrinogen III oxidase: A6A11_09520.
Step 9: Protoporphyrinogen IX <=> Protoporphyrin. Protoporphyrinogen IX + 3 Quinone <=> Protoporphyrin + 3 Hydroquinone (R09489, EC 1.3.5.3). Catalysed by menaquinone-dependent protoporphyrinogen oxidase: A6A11_09170.
Step 10: Protoporphyrin <=> Heme. Protoporphyrin + Fe2+ <=> Heme + 2 H+ (R00310, EC 4.98.1.1). Catalysed by protoporphyrin/coproporphyrin ferrochelatase: A6A11_06155.

Pimeloyl-ACP biosynthesis, BioC-BioH pathway, malonyl-ACP => pimeloyl-ACP (module M00572, complete in this genome)
Step 1: Malonyl-[acyl-carrier protein] <=> Malonyl-[acp] methyl ester. S-Adenosyl-L-methionine + Malonyl-[acyl-carrier protein] <=> S-Adenosyl-L-homocysteine + Malonyl-[acp] methyl ester (R09543, EC 2.1.1.197). Catalysed by malonyl-CoA O-methyltransferase: A6A11_08155.
Step 2: Malonyl-[acp] methyl ester <=> 3-Ketoglutaryl-[acp] methyl ester. Malonyl-[acp] methyl ester + Malonyl-[acyl-carrier protein] <=> 3-Ketoglutaryl-[acp] methyl ester + CO2 + Acyl-carrier protein (R10115, EC 2.3.1.41). Catalysed by 3-oxoacyl-[acyl-carrier-protein] synthase I: A6A11_07395.
Step 3: 3-Ketoglutaryl-[acp] methyl ester <=> 3-Hydroxyglutaryl-[acp] methyl ester. 3-Ketoglutaryl-[acp] methyl ester + NADPH + H+ <=> 3-Hydroxyglutaryl-[acp] methyl ester + NADP+ (R10116, EC 1.1.1.100). Catalysed by 3-oxoacyl-[acyl-carrier protein] reductase: fabG.
Step 4: 3-Hydroxyglutaryl-[acp] methyl ester <=> Enoylglutaryl-[acp] methyl ester. 3-Hydroxyglutaryl-[acp] methyl ester <=> Enoylglutaryl-[acp] methyl ester + H2O (R10117, EC 4.2.1.59). Catalysed by 3-hydroxyacyl-[acyl-carrier-protein] dehydratase: A6A11_02950.
Step 5: Enoylglutaryl-[acp] methyl ester <=> Glutaryl-[acp] methyl ester. Enoylglutaryl-[acp] methyl ester + NADPH + H+ <=> Glutaryl-[acp] methyl ester + NADP+ (R10118, EC 1.3.1.10). Catalysed by enoyl-[acyl-carrier protein] reductase I: A6A11_07680.
Step 6: Glutaryl-[acp] methyl ester <=> 3-Ketopimeloyl-[acp] methyl ester. Glutaryl-[acp] methyl ester + Malonyl-[acyl-carrier protein] <=> 3-Ketopimeloyl-[acp] methyl ester + CO2 + Acyl-carrier protein (R10119, EC 2.3.1.41). Catalysed by 3-oxoacyl-[acyl-carrier-protein] synthase I: A6A11_07395.
Step 7: 3-Ketopimeloyl-[acp] methyl ester <=> 3-Hydroxypimeloyl-[acp] methyl ester. 3-Ketopimeloyl-[acp] methyl ester + NADPH + H+ <=> 3-Hydroxypimeloyl-[acp] methyl ester + NADP+ (R10120, EC 1.1.1.100). Catalysed by 3-oxoacyl-[acyl-carrier protein] reductase: fabG.
Step 8: 3-Hydroxypimeloyl-[acp] methyl ester <=> Enoylpimeloyl-[acp] methyl ester. 3-Hydroxypimeloyl-[acp] methyl ester <=> Enoylpimeloyl-[acp] methyl ester + H2O (R10121, EC 4.2.1.59). Catalysed by 3-hydroxyacyl-[acyl-carrier-protein] dehydratase: A6A11_02950.
Step 9: Enoylpimeloyl-[acp] methyl ester <=> Pimeloyl-[acyl-carrier protein] methyl ester. Enoylpimeloyl-[acp] methyl ester + NADPH + H+ <=> Pimeloyl-[acyl-carrier protein] methyl ester + NADP+ (R10122, EC 1.3.1.10). Catalysed by enoyl-[acyl-carrier protein] reductase I: A6A11_07680.
Step 10: Pimeloyl-[acyl-carrier protein] methyl ester <=> Pimeloyl-[acyl-carrier protein]. Pimeloyl-[acyl-carrier protein] methyl ester + H2O <=> Pimeloyl-[acyl-carrier protein] + Methanol (R09725, EC 3.1.1.85). Catalysed by pimeloyl-[acyl-carrier protein] methyl ester esterase: A6A11_08160.

Riboflavin biosynthesis, plants and bacteria, GTP => riboflavin/FMN/FAD (module M00125, complete in this genome)
Step 1: GTP <=> 2,5-Diamino-6-(5-phospho-D-ribosylamino)pyrimidin-4(3H)-one. GTP + 4 H2O <=> Formate + 2,5-Diamino-6-(5-phospho-D-ribosylamino)pyrimidin-4(3H)-one + 2 Orthophosphate (R00425, EC 3.5.4.25). Catalysed by GTP cyclohydrolase II: A6A11_04750.
Step 2: 2,5-Diamino-6-(5-phospho-D-ribosylamino)pyrimidin-4(3H)-one <=> 5-Amino-6-(5'-phosphoribosylamino)uracil. 2,5-Diamino-6-(5-phospho-D-ribosylamino)pyrimidin-4(3H)-one + H2O <=> 5-Amino-6-(5'-phosphoribosylamino)uracil + Ammonia (R03459, EC 3.5.4.26). Catalysed by diaminohydroxyphosphoribosylaminopyrimidine deaminase / 5-amino-6-(5-phosphoribosylamino)uracil reductase: A6A11_04680.
Step 3: 5-Amino-6-(5'-phosphoribosylamino)uracil <=> 5-Amino-6-(5'-phospho-D-ribitylamino)uracil. 5-Amino-6-(5'-phospho-D-ribitylamino)uracil + NADP+ <=> 5-Amino-6-(5'-phosphoribosylamino)uracil + NADPH + H+ (R03458, EC 1.1.1.193). Catalysed by diaminohydroxyphosphoribosylaminopyrimidine deaminase / 5-amino-6-(5-phosphoribosylamino)uracil reductase: A6A11_04680.
Step 4: 5-Amino-6-(5'-phospho-D-ribitylamino)uracil <=> 5-Amino-6-(1-D-ribitylamino)uracil. 5-Amino-6-(5'-phospho-D-ribitylamino)uracil + H2O <=> 5-Amino-6-(1-D-ribitylamino)uracil + Orthophosphate (R07280, EC 3.1.3.104). Catalysed by FMN hydrolase / 5-amino-6-(5-phospho-D-ribitylamino)uracil phosphatase: A6A11_08510.
Step 5: New starting compound: D-Ribulose 5-phosphate <=> L-3,4-Dihydroxybutan-2-one 4-phosphate. D-Ribulose 5-phosphate <=> L-3,4-Dihydroxybutan-2-one 4-phosphate + Formate (R07281, EC 4.1.99.12). Catalysed by 3,4-dihydroxy 2-butanone 4-phosphate synthase: A6A11_00790.
Step 6: 5-Amino-6-(1-D-ribitylamino)uracil + L-3,4-Dihydroxybutan-2-one 4-phosphate <=> 6,7-Dimethyl-8-(D-ribityl)lumazine. 5-Amino-6-(1-D-ribitylamino)uracil + L-3,4-Dihydroxybutan-2-one 4-phosphate <=> 6,7-Dimethyl-8-(D-ribityl)lumazine + 2 H2O + Orthophosphate (R04457, EC 2.5.1.78). Catalysed by 6,7-dimethyl-8-ribityllumazine synthase: A6A11_03920.
Step 7: 6,7-Dimethyl-8-(D-ribityl)lumazine <=> Riboflavin. 2 6,7-Dimethyl-8-(D-ribityl)lumazine <=> Riboflavin + 5-Amino-6-(1-D-ribitylamino)uracil (R00066, EC 2.5.1.9). Catalysed by riboflavin synthase: A6A11_06085.
Step 8: Riboflavin <=> FMN. ATP + Riboflavin <=> ADP + FMN (R00549, EC 2.7.1.26). Catalysed by riboflavin kinase / FMN adenylyltransferase: A6A11_08465.
Step 9: FMN <=> FAD. ATP + FMN <=> Diphosphate + FAD (R00161, EC 2.7.7.2). Catalysed by riboflavin kinase / FMN adenylyltransferase: A6A11_08465.

Menaquinone biosynthesis, chorismate (+ polyprenyl-PP) => menaquinol (module M00116, complete in this genome)
Step 1: Chorismate <=> Isochorismate (R01717, EC 5.4.4.2). Catalysed by menaquinone-specific isochorismate synthase: A6A11_01595.
Step 2: Isochorismate <=> 2-Succinyl-5-enolpyruvyl-6-hydroxy-3-cyclohexene-1-carboxylate. Isochorismate + 2-Oxoglutarate <=> 2-Succinyl-5-enolpyruvyl-6-hydroxy-3-cyclohexene-1-carboxylate + CO2 (R08165, EC 2.2.1.9). Catalysed by 2-succinyl-5-enolpyruvyl-6-hydroxy-3-cyclohexene-1-carboxylate synthase: A6A11_01600.
Step 3: 2-Succinyl-5-enolpyruvyl-6-hydroxy-3-cyclohexene-1-carboxylate <=> (1R,6R)-6-Hydroxy-2-succinylcyclohexa-2,4-diene-1-carboxylate. 2-Succinyl-5-enolpyruvyl-6-hydroxy-3-cyclohexene-1-carboxylate <=> (1R,6R)-6-Hydroxy-2-succinylcyclohexa-2,4-diene-1-carboxylate + Pyruvate (R08166, EC 4.2.99.20). Catalysed by 2-succinyl-6-hydroxy-2,4-cyclohexadiene-1-carboxylate synthase: A6A11_08720.
Step 4: (1R,6R)-6-Hydroxy-2-succinylcyclohexa-2,4-diene-1-carboxylate <=> 2-Succinylbenzoate. 2-Succinylbenzoate + H2O <=> (1R,6R)-6-Hydroxy-2-succinylcyclohexa-2,4-diene-1-carboxylate (R04031, EC 4.2.1.113). Catalysed by o-succinylbenzoate synthase: A6A11_08455.
Step 5: 2-Succinylbenzoate <=> 2-Succinylbenzoyl-CoA. ATP + 2-Succinylbenzoate + CoA <=> AMP + Diphosphate + 2-Succinylbenzoyl-CoA (R04030, EC 6.2.1.26). Catalysed by o-succinylbenzoate---CoA ligase: A6A11_07470.
Step 6: 2-Succinylbenzoyl-CoA <=> 1,4-Dihydroxy-2-naphthoyl-CoA. 2-Succinylbenzoyl-CoA <=> 1,4-Dihydroxy-2-naphthoyl-CoA + H2O (R07263, EC 4.1.3.36). Catalysed by naphthoate synthase: A6A11_01040.
Step 7: 1,4-Dihydroxy-2-naphthoyl-CoA <=> 1,4-Dihydroxy-2-naphthoate. 1,4-Dihydroxy-2-naphthoyl-CoA + H2O <=> 1,4-Dihydroxy-2-naphthoate + CoA (R07262, EC 3.1.2.28). Catalysed by 1,4-dihydroxy-2-naphthoyl-CoA hydrolase: A6A11_06150.
Step 8: 1,4-Dihydroxy-2-naphthoate + all-trans-Polyprenyl diphosphate <=> Demethylmenaquinol. all-trans-Polyprenyl diphosphate + 1,4-Dihydroxy-2-naphthoate <=> Demethylmenaquinol + Diphosphate + CO2 (R10757, EC 2.5.1.74). Catalysed by 1,4-dihydroxy-2-naphthoate polyprenyltransferase: A6A11_01275.
Step 9: Demethylmenaquinol <=> Menaquinol. Demethylmenaquinol + S-Adenosyl-L-methionine <=> Menaquinol + S-Adenosyl-L-homocysteine (R09736, EC 2.1.1.163). Catalysed by demethylmenaquinone methyltransferase / 2-methoxy-6-polyprenyl-1,4-benzoquinol methylase: A6A11_01735.

Ubiquinone biosynthesis, prokaryotes, chorismate (+ polyprenyl-PP) => ubiquinol (module M00117, complete in this genome)
Step 1: Chorismate <=> 4-Hydroxybenzoate. 4-Hydroxybenzoate + Pyruvate <=> Chorismate (R01302, EC 4.1.3.40). Catalysed by chorismate lyase: A6A11_02260.
Step 2: 4-Hydroxybenzoate + all-trans-Polyprenyl diphosphate <=> 4-Hydroxy-3-polyprenylbenzoate. all-trans-Polyprenyl diphosphate + 4-Hydroxybenzoate <=> 4-Hydroxy-3-polyprenylbenzoate + Diphosphate (R05000, EC 2.5.1.39). Catalysed by 4-hydroxybenzoate polyprenyltransferase: A6A11_00965.
Step 3: 4-Hydroxy-3-polyprenylbenzoate <=> 2-Polyprenylphenol. 2-Polyprenylphenol + CO2 <=> 4-Hydroxy-3-polyprenylbenzoate (R04985, EC 4.1.1.98). Catalysed by 4-hydroxy-3-polyprenylbenzoate decarboxylase: A6A11_07860; flavin prenyltransferase: A6A11_05815.
Step 4: 2-Polyprenylphenol <=> 2-Polyprenyl-6-hydroxyphenol. 2-Polyprenylphenol + NADPH + H+ + Oxygen <=> 2-Polyprenyl-6-hydroxyphenol + NADP+ + H2O (R08768, EC 1.14.13.240). Catalysed by 2-polyprenylphenol 6-hydroxylase: A6A11_01100.
Step 5: 2-Polyprenyl-6-hydroxyphenol <=> 2-Polyprenyl-6-methoxyphenol. 2-Polyprenyl-6-hydroxyphenol + S-Adenosyl-L-methionine <=> 2-Polyprenyl-6-methoxyphenol + S-Adenosyl-L-homocysteine (R08769, EC 2.1.1.222). Catalysed by 2-polyprenyl-6-hydroxyphenyl methylase / 3-demethylubiquinone-9 3-methyltransferase: A6A11_02435.
Step 6: 2-Polyprenyl-6-methoxyphenol <=> 2-Methoxy-6-all-trans-polyprenyl-1,4-benzoquinol. 2-Polyprenyl-6-methoxyphenol + Oxygen <=> 2-Methoxy-6-all-trans-polyprenyl-1,4-benzoquinol + H2O (R12658, EC 1.14.13.-). Catalysed by 2-octaprenyl-6-methoxyphenol hydroxylase: A6A11_01095.
Step 7: 2-Methoxy-6-all-trans-polyprenyl-1,4-benzoquinol <=> 5-Methoxy-2-methyl-3-(all-trans-polyprenyl)benzene-1,4-diol. S-Adenosyl-L-methionine + 2-Methoxy-6-all-trans-polyprenyl-1,4-benzoquinol <=> S-Adenosyl-L-homocysteine + 5-Methoxy-2-methyl-3-(all-trans-polyprenyl)benzene-1,4-diol (R09737, EC 2.1.1.201). Catalysed by demethylmenaquinone methyltransferase / 2-methoxy-6-polyprenyl-1,4-benzoquinol methylase: A6A11_01735.
Step 8: 5-Methoxy-2-methyl-3-(all-trans-polyprenyl)benzene-1,4-diol <=> 3-Demethylubiquinol. 5-Methoxy-2-methyl-3-(all-trans-polyprenyl)benzene-1,4-diol + Reduced acceptor + Oxygen <=> 3-Demethylubiquinol + Acceptor + H2O (R12067, EC 1.14.99.60). Catalysed by 3-demethoxyubiquinol 3-hydroxylase: ubiF (A6A11_03510).
Step 9: 3-Demethylubiquinol <=> Ubiquinol. S-Adenosyl-L-methionine + 3-Demethylubiquinol <=> S-Adenosyl-L-homocysteine + Ubiquinol (R12657, EC 2.1.1.64). Catalysed by 2-polyprenyl-6-hydroxyphenyl methylase / 3-demethylubiquinone-9 3-methyltransferase: A6A11_02435.

Deoxyribonucleotide biosynthesis, ADP/GDP/CDP/UDP => dATP/dGTP/dCTP/dUTP (module M00053, complete in this genome)
Step 1: ADP <=> dADP. dADP + Thioredoxin disulfide + H2O <=> Thioredoxin + ADP (R02017, EC 1.17.4.1). Catalysed by ribonucleoside-diphosphate reductase alpha chain: A6A11_06575; ribonucleoside-diphosphate reductase beta chain: A6A11_06580.
Step 2: dADP <=> dATP. ATP + dADP <=> ADP + dATP (R01137, EC 2.7.4.6). Catalysed by nucleoside-diphosphate kinase: A6A11_07980.
Step 3: New starting compound: GDP <=> dGDP. dGDP + Thioredoxin disulfide + H2O <=> GDP + Thioredoxin (R02019, EC 1.17.4.1). Catalysed by ribonucleoside-diphosphate reductase alpha chain: A6A11_06575; ribonucleoside-diphosphate reductase beta chain: A6A11_06580.
Step 4: dGDP <=> dGTP. ATP + dGDP <=> ADP + dGTP (R01857, EC 2.7.4.6). Catalysed by nucleoside-diphosphate kinase: A6A11_07980.
Step 5: New starting compound: CDP <=> dCDP. dCDP + Thioredoxin disulfide + H2O <=> Thioredoxin + CDP (R02024, EC 1.17.4.1). Catalysed by ribonucleoside-diphosphate reductase alpha chain: A6A11_06575; ribonucleoside-diphosphate reductase beta chain: A6A11_06580.
Step 6: dCDP <=> dCTP. ATP + dCDP <=> ADP + dCTP (R02326, EC 2.7.4.6). Catalysed by nucleoside-diphosphate kinase: A6A11_07980.
Step 7: New starting compound: UDP <=> dUDP. dUDP + Thioredoxin disulfide + H2O <=> Thioredoxin + UDP (R02018, EC 1.17.4.1). Catalysed by ribonucleoside-diphosphate reductase alpha chain: A6A11_06575; ribonucleoside-diphosphate reductase beta chain: A6A11_06580.
Step 8: dUDP <=> dUTP. ATP + dUDP <=> ADP + dUTP (R02331, EC 2.7.4.6). Catalysed by nucleoside-diphosphate kinase: A6A11_07980.

Gluconeogenesis, oxaloacetate => fructose-6P (module M00003, complete in this genome)
Step 1: Oxaloacetate <=> Phosphoenolpyruvate. ATP + Oxaloacetate <=> ADP + Phosphoenolpyruvate + CO2 (R00341, EC 4.1.1.49). Catalysed by phosphoenolpyruvate carboxykinase (ATP): A6A11_00215.
Step 2: Phosphoenolpyruvate <=> 2-Phospho-D-glycerate. 2-Phospho-D-glycerate <=> Phosphoenolpyruvate + H2O (R00658, EC 4.2.1.11). Catalysed by enolase 1/2/3: A6A11_08375.
Step 3: 2-Phospho-D-glycerate <=> 3-Phospho-D-glycerate (R01518, EC 5.4.2.11). Catalysed by 2,3-bisphosphoglycerate-dependent phosphoglycerate mutase: gpmA (A6A11_00365).
Step 4: 3-Phospho-D-glycerate <=> 3-Phospho-D-glyceroyl phosphate. ATP + 3-Phospho-D-glycerate <=> ADP + 3-Phospho-D-glyceroyl phosphate (R01512, EC 2.7.2.3). Catalysed by phosphoglycerate kinase: A6A11_00515.
Step 5: 3-Phospho-D-glyceroyl phosphate <=> D-Glyceraldehyde 3-phosphate. D-Glyceraldehyde 3-phosphate + Orthophosphate + NAD+ <=> 3-Phospho-D-glyceroyl phosphate + NADH + H+ (R01061, EC 1.2.1.12). Catalysed by glyceraldehyde 3-phosphate dehydrogenase (phosphorylating): A6A11_08055.
Step 6: D-Glyceraldehyde 3-phosphate <=> Glycerone phosphate (R01015, EC 5.3.1.1). Catalysed by triosephosphate isomerase (TIM): A6A11_08600.
Step 7: Glycerone phosphate + D-Glyceraldehyde 3-phosphate <=> D-Fructose 1,6-bisphosphate. D-Fructose 1,6-bisphosphate <=> Glycerone phosphate + D-Glyceraldehyde 3-phosphate (R01068, EC 4.1.2.13). Catalysed by fructose-bisphosphate aldolase, class II: A6A11_00520.
Step 8: D-Fructose 1,6-bisphosphate <=> D-Fructose 6-phosphate. D-Fructose 1,6-bisphosphate + H2O <=> D-Fructose 6-phosphate + Orthophosphate (R00762, EC 3.1.3.11). Catalysed by fructose-1,6-bisphosphatase II: A6A11_00265; fructose-1,6-bisphosphatase I: A6A11_02445.

PreQ1 biosynthesis, GTP => 7-Aminomethyl-7-deazaguanine (module M00988, complete in this genome)
Step 1: GTP <=> Formamidopyrimidine nucleoside triphosphate. Reaction R00428 (A6A11_05395), as in step 1 of module M00126.
Step 2: Formamidopyrimidine nucleoside triphosphate <=> 2,5-Diaminopyrimidine nucleoside triphosphate. Reaction R05046 (A6A11_05395), as in step 2 of module M00126.
Step 3: 2,5-Diaminopyrimidine nucleoside triphosphate <=> 2,5-Diamino-6-(5'-triphosphoryl-3',4'-trihydroxy-2'-oxopentyl)-amino-4-oxopyrimidine. Reaction R05048 (A6A11_05395), as in step 3 of module M00126.
Step 4: 2,5-Diamino-6-(5'-triphosphoryl-3',4'-trihydroxy-2'-oxopentyl)-amino-4-oxopyrimidine <=> 7,8-Dihydroneopterin 3'-triphosphate. Reaction R04639 (A6A11_05395), as in step 4 of module M00126.
Step 5: 7,8-Dihydroneopterin 3'-triphosphate <=> 6-Carboxy-5,6,7,8-tetrahydropterin. 7,8-Dihydroneopterin 3'-triphosphate + H2O <=> 6-Carboxy-5,6,7,8-tetrahydropterin + Acetaldehyde + Triphosphate (R09959, EC 4.1.2.50). Catalysed by 6-pyruvoyltetrahydropterin/6-carboxytetrahydropterin synthase: A6A11_07175.
Step 6: 6-Carboxy-5,6,7,8-tetrahydropterin <=> 7-Carboxy-7-carbaguanine. 6-Carboxy-5,6,7,8-tetrahydropterin <=> 7-Carboxy-7-carbaguanine + Ammonia (R10002, EC 4.3.99.3). Catalysed by 7-carboxy-7-deazaguanine synthase: A6A11_07180.
Step 7: 7-Carboxy-7-carbaguanine <=> 7-Cyano-7-carbaguanine. 2 ATP + Ammonia + 7-Carboxy-7-carbaguanine <=> 2 AMP + 2 Diphosphate + 7-Cyano-7-carbaguanine (R09978, EC 6.3.4.20). Catalysed by 7-cyano-7-deazaguanine synthase: A6A11_07170.
Step 8: 7-Cyano-7-carbaguanine <=> 7-Aminomethyl-7-carbaguanine. 7-Aminomethyl-7-carbaguanine + 2 NADP+ <=> 7-Cyano-7-carbaguanine + 2 NADPH + 2 H+ (R07605, EC 1.7.1.13). Catalysed by 7-cyano-7-deazaguanine reductase: A6A11_05580.

Shikimate pathway, phosphoenolpyruvate + erythrose-4P => chorismate (module M00022, complete in this genome)
Step 1: Phosphoenolpyruvate + D-Erythrose 4-phosphate <=> 2-Dehydro-3-deoxy-D-arabino-heptonate 7-phosphate. Phosphoenolpyruvate + D-Erythrose 4-phosphate + H2O <=> 2-Dehydro-3-deoxy-D-arabino-heptonate 7-phosphate + Orthophosphate (R01826, EC 2.5.1.54). Catalysed by 3-deoxy-7-phosphoheptulonate synthase: A6A11_05495, A6A11_06240.
Step 2: 2-Dehydro-3-deoxy-D-arabino-heptonate 7-phosphate <=> 3-Dehydroquinate. 2-Dehydro-3-deoxy-D-arabino-heptonate 7-phosphate <=> 3-Dehydroquinate + Orthophosphate (R03083, EC 4.2.3.4). Catalysed by 3-dehydroquinate synthase: A6A11_07250.
Step 3: 3-Dehydroquinate <=> 3-Dehydroshikimate. 3-Dehydroquinate <=> 3-Dehydroshikimate + H2O (R03084, EC 4.2.1.10). Catalysed by 3-dehydroquinate dehydratase II: A6A11_08450.
Step 4: 3-Dehydroshikimate <=> Shikimate. Shikimate + NADP+ <=> 3-Dehydroshikimate + NADPH + H+ (R02413, EC 1.1.1.25). Catalysed by shikimate dehydrogenase: A6A11_00040.
Step 5: Shikimate <=> Shikimate 3-phosphate. ATP + Shikimate <=> ADP + Shikimate 3-phosphate (R02412, EC 2.7.1.71). Catalysed by shikimate kinase: A6A11_07255.
Step 6: Shikimate 3-phosphate <=> 5-O-(1-Carboxyvinyl)-3-phosphoshikimate. Phosphoenolpyruvate + Shikimate 3-phosphate <=> Orthophosphate + 5-O-(1-Carboxyvinyl)-3-phosphoshikimate (R03460, EC 2.5.1.19). Catalysed by 3-phosphoshikimate 1-carboxyvinyltransferase: A6A11_02855.
Step 7: 5-O-(1-Carboxyvinyl)-3-phosphoshikimate <=> Chorismate. 5-O-(1-Carboxyvinyl)-3-phosphoshikimate <=> Chorismate + Orthophosphate (R01714, EC 4.2.3.5). Catalysed by chorismate synthase: A6A11_07460.

UDP-MurNAc biosynthesis, Fru-6P => UDP-MurNAc (module M00995, complete in this genome)
Step 1: D-Fructose 6-phosphate <=> D-Glucosamine 6-phosphate. L-Glutamine + D-Fructose 6-phosphate <=> L-Glutamate + D-Glucosamine 6-phosphate (R00768, EC 2.6.1.16). Catalysed by glutamine---fructose-6-phosphate transaminase (isomerizing): A6A11_09425.
Step 2: D-Glucosamine 6-phosphate <=> alpha-D-Glucosamine 1-phosphate. alpha-D-Glucosamine 1-phosphate <=> D-Glucosamine 6-phosphate (R02060, EC 5.4.2.10). Catalysed by phosphoglucosamine mutase: A6A11_04055.
Step 3: alpha-D-Glucosamine 1-phosphate <=> N-Acetyl-alpha-D-glucosamine 1-phosphate. Acetyl-CoA + alpha-D-Glucosamine 1-phosphate <=> CoA + N-Acetyl-alpha-D-glucosamine 1-phosphate (R05332, EC 2.3.1.157). Catalysed by bifunctional UDP-N-acetylglucosamine pyrophosphorylase / glucosamine-1-phosphate N-acetyltransferase: A6A11_00430.
Step 4: N-Acetyl-alpha-D-glucosamine 1-phosphate <=> UDP-N-acetyl-alpha-D-glucosamine. UTP + N-Acetyl-alpha-D-glucosamine 1-phosphate <=> Diphosphate + UDP-N-acetyl-alpha-D-glucosamine (R00416, EC 2.7.7.23). Catalysed by bifunctional UDP-N-acetylglucosamine pyrophosphorylase / glucosamine-1-phosphate N-acetyltransferase: A6A11_00430.
Step 5: UDP-N-acetyl-alpha-D-glucosamine <=> UDP-N-acetyl-3-(1-carboxyvinyl)-D-glucosamine. Phosphoenolpyruvate + UDP-N-acetyl-alpha-D-glucosamine <=> UDP-N-acetyl-3-(1-carboxyvinyl)-D-glucosamine + Orthophosphate (R00660, EC 2.5.1.7). Catalysed by UDP-N-acetylglucosamine 1-carboxyvinyltransferase: A6A11_06825.
Step 6: UDP-N-acetyl-3-(1-carboxyvinyl)-D-glucosamine <=> UDP-N-acetylmuramate. UDP-N-acetylmuramate + NAD+ <=> UDP-N-acetyl-3-(1-carboxyvinyl)-D-glucosamine + NADH + H+ (R03191, EC 1.3.1.98). Catalysed by UDP-N-acetylmuramate dehydrogenase: A6A11_09095. Alternatively: UDP-N-acetylmuramate + NADP+ <=> UDP-N-acetyl-3-(1-carboxyvinyl)-D-glucosamine + NADPH + H+ (R03192, EC 1.3.1.98). Catalysed by UDP-N-acetylmuramate dehydrogenase: A6A11_09095.

Tryptophan biosynthesis, chorismate => tryptophan (module M00023, complete in this genome)
Step 1: Chorismate <=> Anthranilate. Chorismate + Ammonia <=> Anthranilate + Pyruvate + H2O (R00985, EC 4.1.3.27). Catalysed by anthranilate synthase component I: A6A11_07520; anthranilate synthase component II: A6A11_07525. Alternatively: Chorismate + L-Glutamine <=> Anthranilate + Pyruvate + L-Glutamate (R00986, EC 4.1.3.27). Catalysed by anthranilate synthase component I: A6A11_07520; anthranilate synthase component II: A6A11_07525.
Step 2: Anthranilate <=> N-(5-Phospho-D-ribosyl)anthranilate. N-(5-Phospho-D-ribosyl)anthranilate + Diphosphate <=> Anthranilate + 5-Phospho-alpha-D-ribose 1-diphosphate (R01073, EC 2.4.2.18). Catalysed by anthranilate phosphoribosyltransferase: A6A11_07530.
Step 3: N-(5-Phospho-D-ribosyl)anthranilate <=> 1-(2-Carboxyphenylamino)-1-deoxy-D-ribulose 5-phosphate (R03509, EC 5.3.1.24). Catalysed by indole-3-glycerol phosphate synthase / phosphoribosylanthranilate isomerase: A6A11_07535.
Step 4: 1-(2-Carboxyphenylamino)-1-deoxy-D-ribulose 5-phosphate <=> Indoleglycerol phosphate. 1-(2-Carboxyphenylamino)-1-deoxy-D-ribulose 5-phosphate <=> Indoleglycerol phosphate + CO2 + H2O (R03508, EC 4.1.1.48). Catalysed by indole-3-glycerol phosphate synthase / phosphoribosylanthranilate isomerase: A6A11_07535.
Step 5: Indoleglycerol phosphate <=> L-Tryptophan. L-Serine + Indoleglycerol phosphate <=> L-Tryptophan + D-Glyceraldehyde 3-phosphate + H2O (R02722, EC 4.2.1.20). Catalysed by tryptophan synthase alpha chain: A6A11_07545; tryptophan synthase beta chain: A6A11_07540.

Threonine biosynthesis, aspartate => homoserine => threonine (module M00018, complete in this genome)
Step 1: L-Aspartate <=> 4-Phospho-L-aspartate. ATP + L-Aspartate <=> ADP + 4-Phospho-L-aspartate (R00480, EC 2.7.2.4). Catalysed by aspartate kinase: A6A11_02880; bifunctional aspartokinase / homoserine dehydrogenase 1: A6A11_06815.
Step 2: 4-Phospho-L-aspartate <=> L-Aspartate 4-semialdehyde. L-Aspartate 4-semialdehyde + Orthophosphate + NADP+ <=> 4-Phospho-L-aspartate + NADPH + H+ (R02291, EC 1.2.1.11). Catalysed by aspartate-semialdehyde dehydrogenase: A6A11_08860.
Step 3: L-Aspartate 4-semialdehyde <=> L-Homoserine. L-Homoserine + NAD+ <=> L-Aspartate 4-semialdehyde + NADH + H+ (R01773, EC 1.1.1.3). Catalysed by bifunctional aspartokinase / homoserine dehydrogenase 1: A6A11_06815. Alternatively: L-Homoserine + NADP+ <=> L-Aspartate 4-semialdehyde + NADPH + H+ (R01775, EC 1.1.1.3). Catalysed by bifunctional aspartokinase / homoserine dehydrogenase 1: A6A11_06815.
Step 4: L-Homoserine <=> O-Phospho-L-homoserine. ATP + L-Homoserine <=> ADP + O-Phospho-L-homoserine (R01771, EC 2.7.1.39). Catalysed by homoserine kinase: A6A11_06810.
Step 5: O-Phospho-L-homoserine <=> L-Threonine. O-Phospho-L-homoserine + H2O <=> L-Threonine + Orthophosphate (R01466, EC 4.2.3.1). Catalysed by threonine synthase: A6A11_06805.

Pyrimidine deoxyribonucleotide biosynthesis, UDP => dTTP (module M00938, complete in this genome)
Step 1: UDP <=> dUDP. Reaction R02018 (A6A11_06575, A6A11_06580), as in step 7 of module M00053.
Step 2: dUDP <=> dUTP. Reaction R02331 (A6A11_07980), as in step 8 of module M00053.
Step 3: dUTP <=> dUMP. dUTP + H2O <=> dUMP + Diphosphate (R02100, EC 3.6.1.23). Catalysed by dUTP diphosphatase: A6A11_09340.
Step 4: dUMP <=> dTMP. dUMP + 5,10-Methylenetetrahydrofolate <=> Dihydrofolate + dTMP (R02101, EC 2.1.1.45). Catalysed by thymidylate synthase: A6A11_07085.
Step 5: dTMP <=> dTDP. ATP + dTMP <=> ADP + dTDP (R02094, EC 2.7.4.9). Catalysed by dTMP kinase: A6A11_08550.
Step 6: dTDP <=> dTTP. ATP + dTDP <=> ADP + dTTP (R02093, EC 2.7.4.6). Catalysed by nucleoside-diphosphate kinase: A6A11_07980.

Guanine ribonucleotide biosynthesis, IMP => GDP,GTP (module M00050, complete in this genome)
Step 1: IMP <=> Xanthosine 5'-phosphate. IMP + NAD+ + H2O <=> Xanthosine 5'-phosphate + NADH + H+ (R01130, EC 1.1.1.205). Catalysed by IMP dehydrogenase: A6A11_06635.
Step 2: Xanthosine 5'-phosphate <=> GMP. ATP + Xanthosine 5'-phosphate + Ammonia <=> AMP + Diphosphate + GMP (R01230, EC 6.3.5.2). Catalysed by GMP synthase (glutamine-hydrolysing): A6A11_06645. Alternatively: ATP + Xanthosine 5'-phosphate + L-Glutamine + H2O <=> AMP + Diphosphate + GMP + L-Glutamate (R01231, EC 6.3.5.2). Catalysed by GMP synthase (glutamine-hydrolysing): A6A11_06645.
Step 3: GMP <=> GDP. ATP + GMP <=> ADP + GDP (R00332, EC 2.7.4.8). Catalysed by guanylate kinase: A6A11_08050.
Step 4: GDP <=> GTP. ATP + GDP <=> ADP + GTP (R00330, EC 2.7.4.6). Catalysed by nucleoside-diphosphate kinase: A6A11_07980.

Pyrimidine ribonucleotide biosynthesis, UMP => UDP/UTP,CDP/CTP (module M00052, complete in this genome)
Step 1: UMP <=> UDP. ATP + UMP <=> ADP + UDP (R00158, EC 2.7.4.22). Catalysed by uridylate kinase: A6A11_03525.
Step 2: UDP <=> UTP. ATP + UDP <=> ADP + UTP (R00156, EC 2.7.4.6). Catalysed by nucleoside-diphosphate kinase: A6A11_07980.
Step 3: UTP <=> CTP. ATP + UTP + Ammonia <=> ADP + Orthophosphate + CTP (R00571, EC 6.3.4.2). Catalysed by CTP synthase: A6A11_08370. Alternatively: ATP + UTP + L-Glutamine + H2O <=> ADP + Orthophosphate + CTP + L-Glutamate (R00573, EC 6.3.4.2). Catalysed by CTP synthase: A6A11_08370.
Step 4: CTP <=> CDP. ATP + CDP <=> ADP + CTP (R00570, EC 2.7.4.6). Catalysed by nucleoside-diphosphate kinase: A6A11_07980.

ADP-LDmanHep biosynthesis, sedoheptulose-7P => ADP-LDmanHep (module M00064, complete in this genome)
Step 1: Sedoheptulose 7-phosphate <=> D-glycero-beta-D-manno-Heptose 7-phosphate (R05645, EC 5.3.1.28). Catalysed by D-sedoheptulose 7-phosphate isomerase: A6A11_07925.
